Glutathione metabolism in Listeria grayi DSM 20601
Subsystem of Listeria_grayi_DSM_20601 (opencobra/cobratoolbox), a genome-scale metabolic model of Listeria grayi DSM 20601. It holds 4 reactions and 6 genes.

1. Alanyl Aminopeptidase (Cys-Gly) (AMPTASECG), EC 3.4.11.1, 3.4.11.2, 3.4.11.23
   L-cysteinylglycine + H2O -> L-cysteine + Glycine  (cytosol)
   Genes: 525367.9.peg.1382 or 525367.9.peg.2056 or 525367.9.peg.2412 or 525367.9.peg.549

2. Gamma-Glutamylcysteine Synthetase (GLUCYS), EC 6.3.2.2
   ATP + L-cysteine + L-glutamate(1-) -> ADP + gamma-L-Glutamyl-L-cysteine + H+ + phosphate  (cytosol)
   Genes: 525367.9.peg.1917

3. Glutathione Synthetase (GTHS), EC 6.3.2.3
   ATP + gamma-L-Glutamyl-L-cysteine + Glycine -> ADP + Reduced glutathione + H+ + phosphate  (cytosol)
   Genes: 525367.9.peg.1917

4. glutathione disulfide reductase (GTHRD)
   2 Reduced glutathione + NADP+ <-> Oxidized glutathione + H+ + NADPH  (cytosol)
   Genes: 525367.9.peg.932